568813.3 (emmamglass/Bacterial_Pathogens_GENRE_Database): genome-scale metabolic model of Streptococcus suis SC84
File 568813.3.sbml in the GitHub repository emmamglass/Bacterial_Pathogens_GENRE_Database.

The model has 1078 reactions, 1149 metabolites and 819 genes. Metabolites by compartment: cytosol 1108, extracellular 41.
The model file names no subsystems; reactions are grouped by the subsystem or pathway that their identifiers have in BiGG, VMH, KEGG or MetaCyc, so a group may be only a fragment of its pathway.

Subsystems (reactions, genes):
- Reactions with no subsystem: 128, 139
- Purine metabolism: 86, 104
- Pyrimidine metabolism: 74, 78
- Exchange and demand reactions: 42, 0
- Transport: 41, 0
- Fatty acid biosynthesis: 38, 12
- Glycolysis / Gluconeogenesis: 27, 41
- Cysteine and methionine metabolism: 27, 28
- Galactose metabolism: 27, 38
- Aminoacyl-tRNA biosynthesis: 21, 31
- Metabolism of xenobiotics by cytochrome P450: 21, 7
- Starch and sucrose metabolism: 19, 32
- Pentose phosphate pathway: 17, 27
- Valine, leucine and isoleucine biosynthesis: 17, 9
- Amino sugar and nucleotide sugar metabolism: 16, 24
- Phenylalanine, tyrosine and tryptophan biosynthesis: 16, 24
- Glycine, serine and threonine metabolism: 16, 19
- Arginine and proline metabolism: 16, 17
- Nicotinate and nicotinamide metabolism: 15, 24
- One carbon pool by folate: 14, 10
- Porphyrin and chlorophyll metabolism: 13, 18
- Alanine, aspartate and glutamate metabolism: 13, 20
- Folate biosynthesis: 13, 9
- Phenylalanine metabolism: 13, 19
- Ubiquinone and other terpenoid-quinone biosynthesis: 13, 10
- Glycerolipid metabolism: 12, 21
- Pantothenate and CoA biosynthesis: 12, 12
- Terpenoid backbone biosynthesis: 12, 12
- Vitamin B6 metabolism: 12, 8
- Valine, leucine and isoleucine degradation: 12, 3
- Fructose and mannose metabolism: 11, 20
- Pentose and glucuronate interconversions: 11, 11
- Chlorocyclohexane and chlorobenzene degradation: 10, 3
- Drug metabolism - other enzymes: 10, 12
- Glycerophospholipid metabolism: 10, 7
- Lysine biosynthesis: 10, 14
- Selenocompound metabolism: 9, 23
- Peptidoglycan biosynthesis: 9, 15
- Pyruvate metabolism: 8, 15
- Fatty acid elongation: 8, 2
- Thiamine metabolism: 7, 7
- Riboflavin metabolism: 7, 12
- Methane metabolism: 7, 6
- Tryptophan metabolism: 7, 7
- Streptomycin biosynthesis: 6, 11
- Propanoate metabolism: 6, 7
- Citrate cycle (TCA cycle): 6, 5
- Glucosinolate biosynthesis: 6, 1
- Glyoxylate and dicarboxylate metabolism: 5, 8
- Aminobenzoate degradation: 5, 6
- Inositol phosphate metabolism: 5, 2
- Glutathione metabolism: 4, 5
- Chloroalkane and chloroalkene degradation: 4, 5
- Drug metabolism - cytochrome P450: 4, 6
- Limonene and pinene degradation: 4, 1
- Biotin metabolism: 3, 3
- Sulfur metabolism: 3, 4
- D-Alanine metabolism: 3, 6
- Benzoate degradation: 3, 3
- Fatty Acid Degradation: 3, 6
- Lipopolysaccharide biosynthesis: 3, 3
- Retinol metabolism: 3, 5
- D-Glutamine and D-glutamate metabolism: 3, 4
- Fluorobenzoate degradation: 2, 1
- Toluene degradation: 2, 1
- Lipoic acid metabolism: 2, 2
- Cyanoamino acid metabolism: 2, 4
- Phenylpropanoid biosynthesis: 2, 5
- Carbon fixation in photosynthetic organisms: 2, 5
- Sphingolipid metabolism: 2, 3
- Ascorbate and aldarate metabolism: 2, 8
- Histidine metabolism: 2, 2
- Butirosin and neomycin biosynthesis: 2, 3
- Butanoate metabolism: 2, 2
- Naphthalene degradation: 2, 4
- Nitrogen metabolism: 2, 6
- Arachidonic acid metabolism: 2, 1
- Taurine and hypotaurine metabolism: 2, 3
- peptidoglycan biosynthesis V (beta-lactam resistance): 2, 0
- muropeptide degradation: 2, 0
- Glycosphingolipid biosynthesis - ganglio series: 1, 5
- pyruvate fermentation to acetate and lactate I: 1, 4
- beta-alanine biosynthesis II: 1, 1
- Biosynthesis of ansamycins: 1, 4
- Biosynthesis of unsaturated fatty acids: 1, 2
- cyanate degradation: 1, 1
- enterobacterial common antigen biosynthesis: 1, 1
- Xylene degradation: 1, 1
- beta-Alanine metabolism: 1, 1
- unsaturated, even numbered fatty acid beta-oxidation: 1, 1
- Puromycin biosynthesis: 1, 1
- Tyrosine metabolism: 1, 4
- glycerol degradation V: 1, 5
- Synthesis and degradation of ketone bodies: 1, 1
- N-Glycan biosynthesis: 1, 3
- trehalose degradation I (low osmolarity): 1, 1
- Zeatin biosynthesis: 1, 1
- molybdenum cofactor biosynthesis: 1, 2
- Carbon fixation pathways in prokaryotes: 1, 1
- Flavone and flavonol biosynthesis: 1, 1
- superpathway of seleno-compound metabolism: 1, 1
- Penicillin and cephalosporin biosynthesis: 1, 1
- Phosphonate and phosphinate metabolism: 1, 1
- Styrene degradation: 1, 3
- superpathway of cytosolic glycolysis (plants), pyruvate dehydrogenase and TCA cycle: 1, 1
- lactose degradation II: 1, 1
- hydrogen sulfide biosynthesis II (mammalian): 1, 0
- pyridoxal 5'-phosphate biosynthesis II: 1, 0
- lovastatin biosynthesis: 1, 0
- poly(glycerol phosphate) wall teichoic acid biosynthesis: 1, 0
- poly(ribitol phosphate) wall teichoic acid biosynthesis I (B. subtilis): 1, 0
- L-arginine degradation VII (arginase 3 pathway): 1, 0
- L-proline biosynthesis II (from arginine): 1, 0
- superpathway of coenzyme A biosynthesis III (mammals): 1, 0
- nitrite-dependent anaerobic methane oxidation: 1, 0
- nitrogen fixation II (flavodoxin): 1, 0
- hydrogen production I: 1, 0
- archaetidylserine and archaetidylethanolamine biosynthesis: 1, 0

Biomass reaction Biomass Reaction: 0.4 Protein biosynthesis + 0.15 RNA transcription + 0.05 DNA replication + 0.05 Lipid + 0.2 Cell Wall polymer + 0.2 Cofactor Pool + 20 H2O + 20 ATP => Biomass + 20 ADP + 20 Phosphate